Organism: Bos taurus
Category: Metabolic

Reactions and transport
1. NADH + Dihydroxyacetone phosphate + Hydrogen Ion => NAD + Glycerol 3-phosphate; catalyst: Glycerol-3-phosphate dehydrogenase [NAD(+)], cytoplasmic (GPD1)
2. Anteisoheneicosanoyl-CoA + Glycerol 3-phosphate => Coenzyme A + LPA(a-21:0/0:0); catalyst: Dihydroxyacetone phosphate acyltransferase (GNPAT)
3. Transport: LPA(a-21:0/0:0) [Mitochondrial Outer Membrane] => LPA(a-21:0/0:0) [Endoplasmic Reticulum Membrane]
4. LPA(a-21:0/0:0) + Tetradecanoyl-CoA => Coenzyme A + PA(a-21:0/14:0); catalyst: 1-acyl-sn-glycerol-3-phosphate acyltransferase alpha (AGPAT1)
5. Water + PA(a-21:0/14:0) => DG(a-21:0/14:0/0:0) + Phosphate; catalyst: Lipin 1 (LPIN1)
6. DG(a-21:0/14:0/0:0) + Isodocosanoyl-CoA => Coenzyme A + TG(a-21:0/14:0/i-22:0); catalyst: Diacylglycerol O-acyltransferase 1 (DGAT1)

Linked pathways
Glycolysis via Dihydroxyacetone phosphate

Proteins
Glycerol-3-phosphate dehydrogenase [NAD(+)], cytoplasmic (GPD1, Q5EA88); Dihydroxyacetone phosphate acyltransferase (GNPAT, A4IF87); Lipin 1 (LPIN1, E1BPE8); Diacylglycerol O-acyltransferase 1 (DGAT1, Q8MK44); 1-acyl-sn-glycerol-3-phosphate acyltransferase alpha (AGPAT1, Q95JH2)

Metabolites
Anteisoheneicosanoyl-CoA; Coenzyme A; DG(a-21:0/14:0/0:0); Dihydroxyacetone phosphate; Glycerol 3-phosphate; Hydrogen Ion; Isodocosanoyl-CoA; LPA(a-21:0/0:0); NAD; NADH; PA(a-21:0/14:0); Phosphate; TG(a-21:0/14:0/i-22:0); Tetradecanoyl-CoA; Water

Description
A triglyceride (TG, triacylglycerol, TAG, or triacylglyceride) is an ester derived from glycerol and three fatty acids. Triglycerides are the main constituents of body fat in humans and other animals, as well as vegetable fat. They are also present in the blood to enable the bidirectional transference of adipose fat and blood glucose from the liver, and are a major component of human skin oils (Wikipedia). De novo biosynthesis of triglycerides is also known as the phosphatidic acid pathway, and it is mainly associated with the liver and adipose tissue. All membrane-localized enzymes are coloured dark green in the image. First, dihydroxyacetone phosphate (or glycerone phosphate) from glycolysis is used by the cytosolic enzyme glycerol-3-phosphate dehydrogenase [NAD(+)] to synthesize sn-glycerol 3-phosphate. Second, the mitochondrial outer membrane enzyme glycerol-3-phosphate acyltransferase esterifies an acyl-group to the sn-1 position of sn-glycerol 3-phosphate to form 1-acyl-sn-glycerol 3-phosphate (lysophosphatidic acid or LPA). The next three steps are localized to the endoplasmic reticulum membrane. The enzyme 1-acyl-sn-glycerol-3-phosphate acyltransferase converts LPA into phosphatidic acid (1,2-diacyl-sn-glycerol 3-phosphate) by esterifying an acyl-group to the sn-2 position of the glycerol backbone. Next, magnesium-dependent phosphatidate phosphatase catalyzes the conversion of phosphatidic acid into diacylglycerol. Last, the enzyme diacylglycerol O-acyltransferase synthesizes triacylglycerol from diacylglycerol and a fatty acyl-CoA.

Pathway: De Novo Triacylglycerol Biosynthesis TG(a-21:0/14:0/i-22:0) (SMP0110431, PW111474)